# Biosynthesis of secondary metabolites - Glycine soja (wild soybean) (part 6 of 6)
KEGG pathway gsj01110
Organism: Glycine soja (wild soybean) (Eukaryotes > Plants > Eudicots > Pea family)
Derived from the reference map by orthology, which does not show that the pathway is active here.

Further reactions:
* cis-3,4-Leucopelargonidin <=> Afzelechin. cis-3,4-Leucopelargonidin + NADPH + H+ <=> Afzelechin + NADP+ + H2O (R06615, EC 1.17.1.3). Catalysed by leucoanthocyanidin reductase: 114370702, 114402606.
* Pelargonidin <=> Pelargonidin 3-O-glucoside. Pelargonidin + UDP-glucose <=> Pelargonidin 3-O-glucoside + UDP (R06534, EC 2.4.1.115). Catalysed by anthocyanidin 3-O-glucosyltransferase: 114417828.
* Fe-coproporphyrin III <=> Coproporphyrin III. Fe-coproporphyrin III + 2 H+ <=> Coproporphyrin III + Fe2+ (R11329, EC 4.99.1.9). Catalysed by protoporphyrin/coproporphyrin ferrochelatase: 114408812, 114410028, 114413280, 114414809, 114415898, 114420952.
* Aminofructose 6-phosphate <=> Iminoerythrose 4-phosphate. Aminofructose 6-phosphate + D-Ribose 5-phosphate <=> Iminoerythrose 4-phosphate + Sedoheptulose 7-phosphate (R06590, EC 2.2.1.1). Catalysed by transketolase: 114369952, 114402431, 114405890.
* Cadaverine <=> 5-Aminopentanal. Cadaverine + H2O + Oxygen <=> 5-Aminopentanal + Ammonia + Hydrogen peroxide (R06740, EC 1.4.3.21). Catalysed by primary-amine oxidase: 114369567, 114370619, 114380636, 114387446, 114387645, 114393439, 114394257, 114395655, 114402241, 114402291, 114402704, 114403012, 114412254, 114416416, 114423112.
* AMP <=> ADP. ADP + H2O <=> AMP + Orthophosphate (R00122, EC 3.6.1.5). Catalysed by apyrase: 114382629, 114386524, 114403474, 114411246; apyrase: 114383371, 114390753, 114390755, 114391110, 114391111, 114400472.
* AMP <=> ADP. ATP + AMP <=> 2 ADP (R00127, EC 2.7.4.3). Catalysed by adenylate kinase: 114367857, 114372557, 114380726, 114388177, 114391007, 114392464, 114398946, 114399974, 114407045, 114412042, 114412043, 114425074; adenylate kinase: 114383842, 114388990.
* AMP <=> IMP. AMP + H2O <=> IMP + Ammonia (R00181, EC 3.5.4.6). Catalysed by AMP deaminase: 114406115, 114416040, 114423236.
* IMP <=> 1-(5'-Phosphoribosyl)-5-formamido-4-imidazolecarboxamide. IMP + H2O <=> 1-(5'-Phosphoribosyl)-5-formamido-4-imidazolecarboxamide (R01127, EC 3.5.4.10). Catalysed by phosphoribosylaminoimidazolecarboxamide formyltransferase / IMP cyclohydrolase: 114376633, 114409472.
* IMP <=> Xanthosine 5'-phosphate. IMP + NAD+ + H2O <=> Xanthosine 5'-phosphate + NADH + H+ (R01130, EC 1.1.1.205). Catalysed by IMP dehydrogenase: 114387852, 114422067.
* Xanthosine 5'-phosphate <=> Xanthine. Xanthosine 5'-phosphate + Diphosphate <=> Xanthine + 5-Phospho-alpha-D-ribose 1-diphosphate (R02142, EC 2.4.2.8). Catalysed by hypoxanthine phosphoribosyltransferase: 114372202, 114402303.
* Xanthosine 5'-phosphate <=> Xanthosine. Xanthosine 5'-phosphate + H2O <=> Xanthosine + Orthophosphate (R02719, EC 3.1.3.5). Catalysed by 5'/3'-nucleotidase: 114367015, 114367772, 114377344, 114377639, 114386357, 114417924, 114423056.
* L-Asparagine <=> L-Aspartate. L-Asparagine + H2O <=> L-Aspartate + Ammonia (R00485, EC 3.5.1.1). Catalysed by L-asparaginase / beta-aspartyl-peptidase: 114384867, 114394117, 114408735, 114411778, 114414743.
* Sulfate <=> Adenylyl sulfate. ATP + Sulfate <=> Diphosphate + Adenylyl sulfate (R00529, EC 2.7.7.4). Catalysed by 3'-phosphoadenosine 5'-phosphosulfate synthase: 114370762, 114382526, 114402786.
* L-Asparagine <=> L-Aspartate. ATP + L-Aspartate + L-Glutamine + H2O <=> AMP + Diphosphate + L-Asparagine + L-Glutamate (R00578, EC 6.3.5.4). Catalysed by asparagine synthase (glutamine-hydrolysing): 114376019, 114376120, 114381931, 114384892, 114396085, 114396684, 114396836.
* N-Acetylornithine <=> L-Ornithine. N-Acetylornithine + H2O <=> Acetate + L-Ornithine (R00669, EC 3.5.1.14, 3.5.1.16). Catalysed by acetylornithine deacetylase: 114377095; aminoacylase: 114382181, 114403160.
* (S)-Lactate <=> Pyruvate. (S)-Lactate + NAD+ <=> Pyruvate + NADH + H+ (R00703, EC 1.1.1.27). Catalysed by L-lactate dehydrogenase: 114394159, 114412155, 114423812.
* Ethanol <=> Acetaldehyde. Ethanol + NADP+ <=> Acetaldehyde + NADPH + H+ (R00746, EC 1.1.1.2). Catalysed by alcohol dehydrogenase (NADP+): 114395431, 114396119, 114396606, 114406198, 114406200, 114406202, 114415001, 114415017, 114425141, 114425569.
* Ethanol <=> Acetaldehyde. Ethanol + NAD+ <=> Acetaldehyde + NADH + H+ (R00754, EC 1.1.1.1). Catalysed by alcohol dehydrogenase: 114396580, 114415862, 114415880, 114419057, 114425553; S-(hydroxymethyl)glutathione dehydrogenase / alcohol dehydrogenase: 114370868, 114379530, 114379976, 114379977, 114380456, 114384961, 114400347, 114400623, 114400645, 114403760, 114406973; alcohol dehydrogenase class-P: 114381318, 114383177, 114383368, 114410101, 114410347, 114415489.
* 5-Phosphoribosylamine <=> 5-Phospho-alpha-D-ribose 1-diphosphate. 5-Phosphoribosylamine + Diphosphate + L-Glutamate <=> L-Glutamine + 5-Phospho-alpha-D-ribose 1-diphosphate + H2O (R01072, EC 2.4.2.14). Catalysed by amidophosphoribosyltransferase: 114367361, 114379872, 114408424, 114424999.
* L-Leucine <=> 4-Methyl-2-oxopentanoate. L-Leucine + 2-Oxoglutarate <=> 4-Methyl-2-oxopentanoate + L-Glutamate (R01090, EC 2.6.1.42). Catalysed by branched-chain amino acid aminotransferase: 114376411, 114408798, 114414800, 114419449, 114419451, 114421692, 114422623.
* Butanoyl-CoA <=> Crotonoyl-CoA. Butanoyl-CoA + FAD <=> FADH2 + Crotonoyl-CoA (R01175, EC 1.3.3.6, 1.3.8.7). Catalysed by acyl-CoA oxidase: 114376396, 114380189, 114383859, 114397501, 114406119, 114412191, 114413129, 114417151, 114419079, 114423539; acyl-CoA dehydrogenase: 114367380, 114387246, 114398748.
* L-Asparagine <=> 3-Cyano-L-alanine. L-Asparagine <=> 3-Cyano-L-alanine + H2O (R01267, EC 3.5.5.4, 4.2.1.65). Catalysed by beta-cyano-L-alanine hydratase/nitrilase: 114373604, 114380588.
* alpha-D-Glucose <=> beta-D-Glucose (R01602, EC 5.1.3.3). Catalysed by aldose 1-epimerase: 114368767, 114381510, 114391968, 114396817, 114399167, 114408194, 114414039, 114418683, 114425101, 114425203.
* beta-D-Glucose <=> beta-D-Glucose 6-phosphate. ATP + beta-D-Glucose <=> ADP + beta-D-Glucose 6-phosphate (R01600, EC 2.7.1.1). Catalysed by hexokinase: 114374110, 114377610, 114378095, 114384663, 114394236, 114407656, 114407667, 114411602, 114413545, 114418864, 114421140, 114424667, 114425599.
* alpha-D-Glucose <=> alpha-D-Glucose 6-phosphate. ATP + alpha-D-Glucose <=> ADP + alpha-D-Glucose 6-phosphate (R01786, EC 2.7.1.1). Catalysed by hexokinase: 114374110, 114377610, 114378095, 114384663, 114394236, 114407656, 114407667, 114411602, 114413545, 114418864, 114421140, 114424667, 114425599.
* (S)-3-Hydroxybutanoyl-CoA <=> Acetoacetyl-CoA. (S)-3-Hydroxybutanoyl-CoA + NAD+ <=> Acetoacetyl-CoA + NADH + H+ (R01975, EC 1.1.1.35). Catalysed by enoyl-CoA hydratase/3-hydroxyacyl-CoA dehydrogenase: 114368875, 114393637, 114394062, 114418553, 114420030.
* 2-Hexaprenyl-3-methyl-5-hydroxy-6-methoxy-1,4-benzoquinone <=> Ubiquinone-6. 2-Hexaprenyl-3-methyl-5-hydroxy-6-methoxy-1,4-benzoquinone + S-Adenosyl-L-methionine <=> Ubiquinone-6 + S-Adenosyl-L-homocysteine (R02175, EC 2.1.1.64). Catalysed by polyprenyldihydroxybenzoate methyltransferase / 3-demethylubiquinol 3-O-methyltransferase: 114385101, 114402025.
* N-Acetylornithine <=> N-Acetyl-L-glutamate 5-semialdehyde. N-Acetylornithine + 2-Oxoglutarate <=> N-Acetyl-L-glutamate 5-semialdehyde + L-Glutamate (R02283, EC 2.6.1.11). Catalysed by acetylornithine aminotransferase: 114372107, 114418803.
* Cinnamaldehyde <=> Cinnamoyl-CoA. Cinnamaldehyde + CoA + NADP+ <=> Cinnamoyl-CoA + NADPH + H+ (R02506, EC 1.2.1.44). Catalysed by cinnamoyl-CoA reductase: 114376899, 114386897, 114418058, 114422490.
* (+)-Neomenthol <=> (-)-Menthone. (+)-Neomenthol + NADP+ <=> (-)-Menthone + NADPH + H+ (R02548, EC 1.1.1.208). Catalysed by (+)-neomenthol dehydrogenase: 114368552, 114395183, 114395184, 114405776, 114405777, 114405778, 114418468, 114418469, 114418470, 114418471, 114418474.
* Prunasin <=> Mandelonitrile. Prunasin + H2O <=> Mandelonitrile + D-Glucose (R02558, EC 3.2.1.21). Catalysed by beta-glucosidase: 114368065, 114374287, 114374511, 114374696, 114374969, 114376135, 114376228, 114376229, 114376231, 114378295, 114378593, 114379397, 114379398, 114379400, 114379401, 114379402, 114379403, 114379888, 114387507, 114387925, 114389573, 114403786, 114417009, 114419083, 114421975, 114425062; beta-glucosidase: 114368593, 114371933, 114377488, 114383032, 114388416, 114389097, 114390976, 114392824, 114396485, 114398238, 114400463, 114400567; beta-glucosidase: 114368790, 114374944, 114374945, 114380374, 114380375, 114388138, 114418660, 114420150, 114420154.
* Long-chain acyl-CoA <=> Long-chain fatty acid. Long-chain acyl-CoA + H2O <=> Long-chain fatty acid + CoA (R09450, EC 3.1.2.2). Catalysed by acyl-coenzyme A thioesterase 1/2/4: 114394513, 114394514, 114405748, 114418442, 114425229.
* Long-chain acyl-CoA <=> Wax ester (R09474, EC 2.3.1.20). Catalysed by diacylglycerol/phytol O-acyltransferase: 114389100, 114390937, 114400270, 114400335, 114407666.
* Long-chain acyl-CoA <=> Long-chain alcohol. Long-chain acyl-CoA + 2 NADPH + 2 H+ <=> Long-chain alcohol + 2 NADP+ + CoA (R10104, EC 1.2.1.84). Catalysed by alcohol-forming fatty acyl-CoA reductase: 114367897, 114374515, 114374530, 114374790, 114374791, 114375426, 114375451, 114378457, 114378582, 114391828.
* Tropine <=> Tropinone. Tropine + NADP+ <=> Tropinone + NADPH + H+ (R02832, EC 1.1.1.206). Catalysed by tropinone reductase I: 114374460, 114378500, 114380286, 114380438, 114380884, 114382322, 114382324, 114382325, 114396389, 114396390, 114397561, 114397656, 114418958, 114418959, 114418960.
* Prunasin <=> Amygdalin. Prunasin + D-Glucose <=> Amygdalin + H2O (R02985, EC 3.2.1.21). Catalysed by beta-glucosidase: 114368065, 114374287, 114374511, 114374696, 114374969, 114376135, 114376228, 114376229, 114376231, 114378295, 114378593, 114379397, 114379398, 114379400, 114379401, 114379402, 114379403, 114379888, 114387507, 114387925, 114389573, 114403786, 114417009, 114419083, 114421975, 114425062; beta-glucosidase: 114368593, 114371933, 114377488, 114383032, 114388416, 114389097, 114390976, 114392824, 114396485, 114398238, 114400463, 114400567; beta-glucosidase: 114368790, 114374944, 114374945, 114380374, 114380375, 114388138, 114418660, 114420150, 114420154.
* (S)-3-Hydroxybutanoyl-CoA <=> Crotonoyl-CoA. (S)-3-Hydroxybutanoyl-CoA <=> Crotonoyl-CoA + H2O (R03026, EC 4.2.1.17). Catalysed by enoyl-CoA hydratase: 114419959; enoyl-CoA hydratase/3-hydroxyacyl-CoA dehydrogenase: 114368875, 114393637, 114394062, 114418553, 114420030.
* (S)-2-Methylbutanoyl-CoA <=> 2-Methylbut-2-enoyl-CoA. (S)-2-Methylbutanoyl-CoA + Acceptor <=> 2-Methylbut-2-enoyl-CoA + Reduced acceptor (R03172, EC 1.3.8.7). Catalysed by acyl-CoA dehydrogenase: 114367380, 114387246, 114398748.
* Links (S)-2-Methylbutanoyl-CoA and CoA. (S)-2-Methylbutanoyl-CoA + Enzyme N6-(dihydrolipoyl)lysine <=> CoA + [Dihydrolipoyllysine-residue (2-methylpropanoyl)transferase] S-(2-methylbutanoyl)dihydrolipoyllysine (R03174, EC 2.3.1.168). Catalysed by 2-oxoisovalerate dehydrogenase E2 component (dihydrolipoyl transacylase): 114393851, 114420027.
* Lathosterol <=> 5alpha-Cholest-8-en-3beta-ol (R03353, EC 5.3.3.5). Catalysed by cholestenol Delta-isomerase: 114367284, 114367307, 114381840, 114424973.
* (3Z)-Phytochromobilin <=> Biliverdin. (3Z)-Phytochromobilin + 2 Oxidized ferredoxin <=> Biliverdin + 2 Reduced ferredoxin (R03678, EC 1.3.7.4). Catalysed by phytochromobilin:ferredoxin oxidoreductase: 114385397, 114403479.
* 5-Phosphoribosylamine <=> 5'-Phosphoribosylglycinamide. ATP + 5-Phosphoribosylamine + Glycine <=> ADP + Orthophosphate + 5'-Phosphoribosylglycinamide (R04144, EC 6.3.4.13). Catalysed by phosphoribosylamine---glycine ligase: 114371228.
* 5'-Phosphoribosylglycinamide <=> 5'-Phosphoribosyl-N-formylglycinamide. 10-Formyltetrahydrofolate + 5'-Phosphoribosylglycinamide <=> Tetrahydrofolate + 5'-Phosphoribosyl-N-formylglycinamide (R04325, EC 2.1.2.2). Catalysed by phosphoribosylglycinamide formyltransferase: 114390102, 114399970.
* 5'-Phosphoribosyl-N-formylglycinamide <=> 2-(Formamido)-N1-(5'-phosphoribosyl)acetamidine. ATP + 5'-Phosphoribosyl-N-formylglycinamide + L-Glutamine + H2O <=> ADP + Orthophosphate + 2-(Formamido)-N1-(5'-phosphoribosyl)acetamidine + L-Glutamate (R04463, EC 6.3.5.3). Catalysed by phosphoribosylformylglycinamidine synthase: 114382241, 114397693.
* 2-(Formamido)-N1-(5'-phosphoribosyl)acetamidine <=> Aminoimidazole ribotide. ATP + 2-(Formamido)-N1-(5'-phosphoribosyl)acetamidine <=> ADP + Orthophosphate + Aminoimidazole ribotide (R04208, EC 6.3.3.1). Catalysed by phosphoribosylformylglycinamidine cyclo-ligase: 114413235, 114420920.
* 1-(5-Phospho-D-ribosyl)-5-amino-4-imidazolecarboxylate <=> Aminoimidazole ribotide. 1-(5-Phospho-D-ribosyl)-5-amino-4-imidazolecarboxylate <=> Aminoimidazole ribotide + CO2 (R04209, EC 4.1.1.21). Catalysed by phosphoribosylaminoimidazole carboxylase: 114371965, 114403281.
* 1-(5-Phospho-D-ribosyl)-5-amino-4-imidazolecarboxylate <=> 1-(5'-Phosphoribosyl)-5-amino-4-(N-succinocarboxamide)-imidazole. ATP + 1-(5-Phospho-D-ribosyl)-5-amino-4-imidazolecarboxylate + L-Aspartate <=> ADP + Orthophosphate + 1-(5'-Phosphoribosyl)-5-amino-4-(N-succinocarboxamide)-imidazole (R04591, EC 6.3.2.6). Catalysed by phosphoribosylaminoimidazole-succinocarboxamide synthase: 114382996, 114395171.
* 1-(5'-Phosphoribosyl)-5-amino-4-(N-succinocarboxamide)-imidazole <=> 1-(5'-Phosphoribosyl)-5-amino-4-imidazolecarboxamide. 1-(5'-Phosphoribosyl)-5-amino-4-(N-succinocarboxamide)-imidazole <=> Fumarate + 1-(5'-Phosphoribosyl)-5-amino-4-imidazolecarboxamide (R04559, EC 4.3.2.2). Catalysed by adenylosuccinate lyase: 114385024, 114398872.
* 1-(5'-Phosphoribosyl)-5-amino-4-imidazolecarboxamide <=> 1-(5'-Phosphoribosyl)-5-formamido-4-imidazolecarboxamide. 10-Formyltetrahydrofolate + 1-(5'-Phosphoribosyl)-5-amino-4-imidazolecarboxamide <=> Tetrahydrofolate + 1-(5'-Phosphoribosyl)-5-formamido-4-imidazolecarboxamide (R04560, EC 2.1.2.3). Catalysed by phosphoribosylaminoimidazolecarboxamide formyltransferase / IMP cyclohydrolase: 114376633, 114409472.
* (2S,3S)-3-Hydroxy-2-methylbutanoyl-CoA <=> 2-Methylbut-2-enoyl-CoA. (2S,3S)-3-Hydroxy-2-methylbutanoyl-CoA <=> 2-Methylbut-2-enoyl-CoA + H2O (R04204, EC 4.2.1.17). Catalysed by enoyl-CoA hydratase: 114419959.
* (-)-Jasmonic acid <=> Methyl jasmonate. S-Adenosyl-L-methionine + (-)-Jasmonic acid <=> S-Adenosyl-L-homocysteine + Methyl jasmonate (R05759, EC 2.1.1.141). Catalysed by jasmonate O-methyltransferase: 114384567, 114392162.
* Divinyl chlorophyllide a <=> Chlorophyllide. Divinyl chlorophyllide a + NADPH + H+ <=> Chlorophyllide + NADP+ (R06272, EC 1.3.1.75). Catalysed by divinyl chlorophyllide a 8-vinyl-reductase: 114376217, 114386315.
* Chlorophyllide <=> Protochlorophyllide. Chlorophyllide + NADP+ <=> Protochlorophyllide + NADPH + H+ (R03845, EC 1.3.1.33). Catalysed by protochlorophyllide reductase: 114378183, 114416894.
* Protochlorophyllide <=> Divinylprotochlorophyllide. Divinylprotochlorophyllide + NADPH + H+ <=> Protochlorophyllide + NADP+ (R06896, EC 1.3.1.75). Catalysed by divinyl chlorophyllide a 8-vinyl-reductase: 114376217, 114386315.
* Chlorophyllide <=> Chlorophyll a. Chlorophyll a + H2O <=> Chlorophyllide + Phytol (R05618, EC 3.1.1.14). Catalysed by chlorophyllase: 114367379, 114372586, 114418639, 114418804.
* Chlorophyll a <=> Pheophytin a. Chlorophyll a + 2 H+ <=> Pheophytin a + Magnesium cation (R08584, EC 4.99.1.10). Catalysed by magnesium dechelatase: 114377595, 114391897, 114393255, 114410371, 114415466, 114424266.
* Chlorophyllide <=> Chlorophyll a. Chlorophyllide + Phytyl diphosphate <=> Chlorophyll a + Diphosphate (R06284, EC 2.5.1.62). Catalysed by chlorophyll/bacteriochlorophyll a synthase: 114389040, 114397459, 114419087.
* Chlorophyllide <=> 7(1)-Hydroxychlorophyllide a. Chlorophyllide + Oxygen + NADPH + H+ <=> 7(1)-Hydroxychlorophyllide a + H2O + NADP+ (R08203, EC 1.14.13.122). Catalysed by chlorophyllide a oxygenase: 114382495, 114383106, 114410418, 114415416.
* 7(1)-Hydroxychlorophyllide a <=> Chlorophyllide b. 7(1)-Hydroxychlorophyllide a + Oxygen + NADPH + H+ <=> Chlorophyllide b + 2 H2O + NADP+ (R08204, EC 1.14.13.122). Catalysed by chlorophyllide a oxygenase: 114382495, 114383106, 114410418, 114415416.
* Chlorophyllide b <=> Chlorophyll b. Chlorophyllide b + Phytyl diphosphate <=> Chlorophyll b + Diphosphate (R09067, EC 2.5.1.62). Catalysed by chlorophyll/bacteriochlorophyll a synthase: 114389040, 114397459, 114419087.
* Chlorophyll b <=> 7(1)-Hydroxychlorophyll a. 7(1)-Hydroxychlorophyll a + NAD+ <=> Chlorophyll b + NADH + H+ (R09069, EC 1.1.1.294). Catalysed by chlorophyll(ide) b reductase: 114368871, 114386473, 114418559.
* 7(1)-Hydroxychlorophyll a <=> Chlorophyll a. 7(1)-Hydroxychlorophyll a + 2 Reduced ferredoxin + 2 H+ <=> Chlorophyll a + 2 Oxidized ferredoxin + H2O (R09071, EC 1.17.7.2). Catalysed by 7-hydroxymethyl chlorophyll a reductase: 114372596, 114401998.
* Chlorophyll b <=> 7(1)-Hydroxychlorophyll a. 7(1)-Hydroxychlorophyll a + NADP+ <=> Chlorophyll b + NADPH + H+ (R09070, EC 1.1.1.294). Catalysed by chlorophyll(ide) b reductase: 114368871, 114386473, 114418559.
* Chlorophyllide b <=> Chlorophyll b. Chlorophyll b + H2O <=> Chlorophyllide b + Phytol (R09068, EC 3.1.1.14). Catalysed by chlorophyllase: 114367379, 114372586, 114418639, 114418804.
* 7(1)-Hydroxychlorophyllide a <=> Chlorophyllide b. 7(1)-Hydroxychlorophyllide a + NAD+ <=> Chlorophyllide b + NADH + H+ (R08914, EC 1.1.1.294). Catalysed by chlorophyll(ide) b reductase: 114368871, 114386473, 114418559.
* 7(1)-Hydroxychlorophyllide a <=> Chlorophyllide b. 7(1)-Hydroxychlorophyllide a + NADP+ <=> Chlorophyllide b + NADPH + H+ (R08915, EC 1.1.1.294). Catalysed by chlorophyll(ide) b reductase: 114368871, 114386473, 114418559.
* Chlorophyllide <=> Pheophorbide a. Chlorophyllide + 2 H+ <=> Pheophorbide a + Magnesium cation (R09033, EC 4.99.1.10). Catalysed by magnesium dechelatase: 114377595, 114391897, 114393255, 114410371, 114415466, 114424266.
* Pheophorbide a <=> Red chlorophyll catabolite. Pheophorbide a + 2 Reduced ferredoxin + 2 H+ + Oxygen <=> Red chlorophyll catabolite + 2 Oxidized ferredoxin (R08921, EC 1.14.15.17). Catalysed by pheophorbide a oxygenase: 114374966, 114379955.
* Bacteriochlorophyllide a <=> Geranylgeranyl bacteriochlorophyllide a. Geranylgeranyl diphosphate + Bacteriochlorophyllide a <=> Geranylgeranyl bacteriochlorophyllide a + Diphosphate (R11514, EC 2.5.1.133). Catalysed by chlorophyll/bacteriochlorophyll a synthase: 114389040, 114397459, 114419087.
* Divinyl chlorophyllide a <=> Divinylprotochlorophyllide. Divinyl chlorophyllide a + NADP+ <=> Divinylprotochlorophyllide + NADPH + H+ (R06286, EC 1.3.1.33). Catalysed by protochlorophyllide reductase: 114378183, 114416894.
* (-)-Epiafzelechin <=> Pelargonidin. (-)-Epiafzelechin + 2 NADP+ <=> Pelargonidin + 2 NADPH + H+ (R06541, EC 1.3.1.77). Catalysed by anthocyanidin reductase: 114421336, 114422060.
* (-)-Epicatechin <=> Cyanidin. (-)-Epicatechin + 2 NADP+ <=> Cyanidin + 2 NADPH + H+ (R06542, EC 1.3.1.77). Catalysed by anthocyanidin reductase: 114421336, 114422060.
* Cyanidin <=> Leucocyanidin. Cyanidin + Succinate + CO2 + 2 H2O <=> Leucocyanidin + 2-Oxoglutarate + Oxygen + H+ (R05036, EC 1.14.20.4). Catalysed by anthocyanidin synthase: 114374275, 114424222.
* Leucocyanidin <=> Taxifolin. Leucocyanidin + NADP+ <=> Taxifolin + NADPH + H+ (R03636, EC 1.1.1.219). Catalysed by bifunctional dihydroflavonol 4-reductase/flavanone 4-reductase: 114384244, 114391094, 114392892.
* Leucocyanidin <=> Taxifolin. Leucocyanidin + 2-Oxoglutarate + Oxygen <=> Taxifolin + Succinate + CO2 + H2O (R05723, EC 1.14.20.4). Catalysed by anthocyanidin synthase: 114374275, 114424222.
* Leucocyanidin <=> (+)-Catechin. Leucocyanidin + NADPH + H+ <=> (+)-Catechin + NADP+ + H2O (R06532, EC 1.17.1.3). Catalysed by leucoanthocyanidin reductase: 114370702, 114402606.
* Cyanidin <=> Cyanidin 3-O-glucoside. Cyanidin + UDP-glucose <=> Cyanidin 3-O-glucoside + UDP (R06535, EC 2.4.1.115). Catalysed by anthocyanidin 3-O-glucosyltransferase: 114417828.
* (-)-Epigallocatechin <=> Delphinidin. (-)-Epigallocatechin + 2 NADP+ <=> Delphinidin + 2 NADPH + H+ (R06543, EC 1.3.1.77). Catalysed by anthocyanidin reductase: 114421336, 114422060.
* Delphinidin <=> Leucodelphinidin. Delphinidin + Succinate + CO2 + 2 H2O <=> Leucodelphinidin + 2-Oxoglutarate + Oxygen + H+ (R05037, EC 1.14.20.4). Catalysed by anthocyanidin synthase: 114374275, 114424222.
* Leucodelphinidin <=> Dihydromyricetin. Leucodelphinidin + NADP+ <=> Dihydromyricetin + NADPH + H+ (R05038, EC 1.1.1.219). Catalysed by bifunctional dihydroflavonol 4-reductase/flavanone 4-reductase: 114384244, 114391094, 114392892.
* Leucodelphinidin <=> (+)-Gallocatechin. Leucodelphinidin + NADPH + H+ <=> (+)-Gallocatechin + NADP+ + H2O (R06533, EC 1.17.1.3). Catalysed by leucoanthocyanidin reductase: 114370702, 114402606.
* Delphinidin <=> Delphinidin 3-O-glucoside. Delphinidin + UDP-glucose <=> Delphinidin 3-O-glucoside + UDP (R06536, EC 2.4.1.115). Catalysed by anthocyanidin 3-O-glucosyltransferase: 114417828.
* Lathosterol <=> 7-Dehydrocholesterol. Lathosterol + 2 Ferrocytochrome b5 + Oxygen + 2 H+ <=> 7-Dehydrocholesterol + 2 Ferricytochrome b5 + 2 H2O (R07215, EC 1.14.19.20). Catalysed by Delta7-sterol 5-desaturase: 114382413, 114400601.
* 3,9-Dihydroxypterocarpan <=> 3,6,9-Trihydroxypterocarpan. 3,9-Dihydroxypterocarpan + [Reduced NADPH---hemoprotein reductase] + Oxygen <=> 3,6,9-Trihydroxypterocarpan + [Oxidized NADPH---hemoprotein reductase] + H2O (R03452, EC 1.14.14.93). Catalysed by 3,9-dihydroxypterocarpan 6a-monooxygenase: 114399397, 114406771.
* 1,7-Dimethylxanthine <=> 1,7-Dimethyluric acid. 1,7-Dimethylxanthine + Oxygen + H2O <=> 1,7-Dimethyluric acid + Hydrogen peroxide (R07977, EC 1.17.3.2). Catalysed by xanthine dehydrogenase/oxidase: 114375926, 114388605.
* Primary fluorescent chlorophyll catabolite <=> Red chlorophyll catabolite. Primary fluorescent chlorophyll catabolite + 2 Oxidized ferredoxin <=> Red chlorophyll catabolite + 2 Reduced ferredoxin + 2 H+ (R09032, EC 1.3.7.12). Catalysed by red chlorophyll catabolite reductase: 114383322, 114403224.
* Long-chain aldehyde <=> Alkane. Long-chain aldehyde <=> Alkane + CO (R09466, EC 4.1.99.5). Catalysed by aldehyde decarbonylase: 114406437, 114406438, 114406439, 114418764, 114418835.
* (2E,6E)-Farnesol <=> trans,trans-Farnesyl phosphate. (2E,6E)-Farnesol + CTP <=> trans,trans-Farnesyl phosphate + CDP (R09849, EC 2.7.1.216). Catalysed by farnesol kinase: 114397687.
* (+)-Secoisolariciresinol <=> (-)-Lariciresinol. (+)-Secoisolariciresinol + NADP+ <=> (-)-Lariciresinol + NADPH + H+ (R10228, EC 1.23.1.4). Catalysed by pinoresinol/lariciresinol reductase: 114367117, 114369002, 114390881.
* (-)-Lariciresinol <=> (-)-Pinoresinol. (-)-Lariciresinol + NADP+ <=> (-)-Pinoresinol + NADPH + H+ (R10227, EC 1.23.1.3). Catalysed by pinoresinol/lariciresinol reductase: 114367117, 114369002, 114390881.
* (2E,6E)-Farnesol <=> 2-trans,6-trans-Farnesal. (2E,6E)-Farnesol + NAD+ <=> 2-trans,6-trans-Farnesal + NADH + H+ (R10412, EC 1.1.1.354). Catalysed by NAD+-dependent farnesol dehydrogenase: 114414709.
* Very-long-chain (3R)-3-hydroxyacyl-CoA <=> Very-long-chain 3-oxoacyl-CoA. Very-long-chain (3R)-3-hydroxyacyl-CoA + NADP+ <=> Very-long-chain 3-oxoacyl-CoA + NADPH + H+ (R10826, EC 1.1.1.330). Catalysed by 17beta-estradiol 17-dehydrogenase / very-long-chain 3-oxoacyl-CoA reductase: 114382720, 114396332, 114396510, 114424596.
* Very-long-chain (3R)-3-hydroxyacyl-CoA <=> Very-long-chain trans-2,3-dehydroacyl-CoA. Very-long-chain (3R)-3-hydroxyacyl-CoA <=> Very-long-chain trans-2,3-dehydroacyl-CoA + H2O (R10827, EC 4.2.1.134). Catalysed by very-long-chain (3R)-3-hydroxyacyl-CoA dehydratase: 114370453, 114376730, 114394875, 114423087.
* Very-long-chain trans-2,3-dehydroacyl-CoA <=> Very-long-chain acyl-CoA. Very-long-chain acyl-CoA + NADP+ <=> Very-long-chain trans-2,3-dehydroacyl-CoA + NADPH + H+ (R10828, EC 1.3.1.93). Catalysed by very-long-chain enoyl-CoA reductase: 114385421, 114400569.
* Bacteriochlorophyll a <=> Geranylgeranyl bacteriochlorophyllide a. Bacteriochlorophyll a + 3 NADP+ <=> Geranylgeranyl bacteriochlorophyllide a + 3 NADPH + 3 H+ (R11226, EC 1.3.1.111). Catalysed by geranylgeranyl diphosphate/geranylgeranyl-bacteriochlorophyllide a reductase: 114392628, 114400616, 114411854.
* Dihydro-4-coumaroyl-CoA <=> Phloretin. Dihydro-4-coumaroyl-CoA + 3 Malonyl-CoA <=> Phloretin + 4 CoA + 3 CO2 (R12117, EC 2.3.1.74). Catalysed by chalcone synthase: 114375749, 114388436, 114400554, 114412891, 114414190, 114421657, 114421658, 114421659, 114421661, 114421662, 114421663, 114421664, 114421665, 114425794.
* Phloretin <=> Phlorizin. UDP-glucose + Phloretin <=> UDP + Phlorizin (R12088, EC 2.4.1.357). Catalysed by phlorizin synthase: 114417443.
* UDP-glucose <=> D-Glucose 1-phosphate. UDP-glucose + H2O <=> UMP + D-Glucose 1-phosphate (R00287, EC 3.6.1.9). Catalysed by ectonucleotide pyrophosphatase/phosphodiesterase family member 1/3: 114407204, 114411405, 114424726.
* UDP-glucose <=> D-Glucose 1-phosphate. UTP + D-Glucose 1-phosphate <=> Diphosphate + UDP-glucose (R00289, EC 2.7.7.64, 2.7.7.9). Catalysed by UTP--glucose-1-phosphate uridylyltransferase: 114382719, 114383178, 114396233, 114397755, 114414402; UDP-sugar pyrophosphorylase: 114410378, 114415459.
* UDP-glucose <=> Amylose. UDP-glucose + Amylose <=> UDP + Amylose (R00292, EC 2.4.1.242). Catalysed by granule-bound starch synthase: 114369174, 114390674, 114401655, 114418264.
* D-Fructose <=> D-Fructose 6-phosphate. ATP + D-Fructose <=> ADP + D-Fructose 6-phosphate (R00760, EC 2.7.1.1, 2.7.1.4). Catalysed by hexokinase: 114374110, 114377610, 114378095, 114384663, 114394236, 114407656, 114407667, 114411602, 114413545, 114418864, 114421140, 114424667, 114425599; fructokinase: 114366818, 114367649, 114369426, 114369880, 114373710, 114375763, 114378335, 114388667, 114389079, 114397407, 114398267, 114401704, 114403387.
* UDP-glucose <=> Sucrose 6'-phosphate. UDP-glucose + D-Fructose 6-phosphate <=> UDP + Sucrose 6'-phosphate (R00766, EC 2.4.1.14). Catalysed by sucrose-phosphate synthase: 114377082, 114383700, 114393926, 114395909, 114417471, 114423351.
* Sucrose 6'-phosphate <=> Sucrose. Sucrose 6'-phosphate + H2O <=> Sucrose + Orthophosphate (R00805, EC 3.1.3.24). Catalysed by sucrose-6-phosphatase: 114372119, 114403740.
* Sucrose <=> D-Fructose. Sucrose + H2O <=> D-Fructose + D-Glucose (R00801, EC 3.2.1.20, 3.2.1.26). Catalysed by alpha-glucosidase: 114367788, 114388494, 114388495; beta-fructofuranosidase: 114370844, 114374870, 114375539, 114378006, 114386859, 114393400, 114399480, 114401429, 114405553, 114412136, 114417421, 114417926, 114422294, 114423908, 114425056.
* Sucrose <=> UDP-glucose. UDP-glucose + D-Fructose <=> UDP + Sucrose (R00806, EC 2.4.1.13). Catalysed by sucrose synthase: 114367734, 114380841, 114381373, 114383518, 114386366, 114387590, 114390127, 114394232, 114397685, 114398239, 114407393, 114425696.
* UDP-glucose <=> alpha,alpha'-Trehalose 6-phosphate. UDP-glucose + alpha-D-Glucose 6-phosphate <=> UDP + alpha,alpha'-Trehalose 6-phosphate (R02737, EC 2.4.1.15). Catalysed by trehalose 6-phosphate synthase/phosphatase: 114369417, 114375324, 114378311, 114380117, 114380362, 114382011, 114384676, 114387342, 114392640, 114395480, 114401191, 114409812, 114410008, 114411948, 114412977, 114416466, 114417087, 114419299, 114423175, 114424528.
* alpha,alpha'-Trehalose 6-phosphate <=> alpha,alpha-Trehalose. alpha,alpha'-Trehalose 6-phosphate + H2O <=> alpha,alpha-Trehalose + Orthophosphate (R02778, EC 3.1.3.12). Catalysed by trehalose 6-phosphate phosphatase: 114380445, 114381203, 114381367, 114383575, 114388903, 114395506, 114404944, 114409299, 114409382, 114410318, 114413123, 114415332, 114415526, 114417419, 114422029, 114425057; trehalose 6-phosphate synthase/phosphatase: 114369417, 114375324, 114378311, 114380117, 114380362, 114382011, 114384676, 114387342, 114392640, 114395480, 114401191, 114409812, 114410008, 114411948, 114412977, 114416466, 114417087, 114419299, 114423175, 114424528.
* Links UDP-glucose and UDP-6-sulfoquinovose. UDP-glucose + Sulfite <=> UDP-6-sulfoquinovose + H2O (R05775, EC 3.13.1.1). Catalysed by UDP-sulfoquinovose synthase: 114400146, 114406665.
* (S)-3-Methyl-2-oxopentanoic acid + Enzyme N6-(lipoyl)lysine <=> [Dihydrolipoyllysine-residue (2-methylpropanoyl)transferase] S-(2-methylbutanoyl)dihydrolipoyllysine + CO2 (R04225, EC 1.2.4.4). Catalysed by 2-oxoisovalerate dehydrogenase E1 component subunit alpha: 114410086, 114410364, 114415472; 2-oxoisovalerate dehydrogenase E1 component subunit beta: 114406203, 114415024.
* Prephytoene diphosphate <=> all-trans-Phytoene + Diphosphate (R07270, EC 2.5.1.32). Catalysed by 15-cis-phytoene synthase: 114383026, 114384849, 114395785, 114397522, 114397662, 114401622, 114423337.
* Episterol + 2 Ferrocytochrome b5 + Oxygen + 2 H+ <=> 5,7,24(28)-Ergostatrienol + 2 Ferricytochrome b5 + 2 H2O (R07505). Catalysed by Delta7-sterol 5-desaturase: 114382413, 114400601.
* Enzyme N6-(dihydrolipoyl)lysine + NAD+ <=> Enzyme N6-(lipoyl)lysine + NADH + H+ (R07618, EC 1.8.1.4). Catalysed by dihydrolipoyl dehydrogenase: 114367743, 114388466, 114392256, 114394030, 114419928, 114419982.

Other genes on the map:
* 114393782: pyruvate, phosphate dikinase, chloroplastic-like [K01006; EC 2.7.9.1]
* 114420101: pyruvate, phosphate dikinase, chloroplastic-like isoform X1 [K01006; EC 2.7.9.1]
* 114375906: pyruvate decarboxylase 1 [K01568; EC 4.1.1.1]
* 114396326: pyruvate decarboxylase 2 [K01568; EC 4.1.1.1]
* 114406109: pyruvate decarboxylase 2-like [K01568; EC 4.1.1.1]
* 114415946: pyruvate decarboxylase 2-like [K01568; EC 4.1.1.1]
* 114419097: pyruvate decarboxylase 2-like [K01568; EC 4.1.1.1]
* 114423891: pyruvate decarboxylase 1-like [K01568; EC 4.1.1.1]
* 114373898: N-carbamoylputrescine amidase-like [K12251; EC 3.5.1.53]
* 114379080: N-carbamoylputrescine amidase-like [K12251; EC 3.5.1.53]
* 114421421: N-carbamoylputrescine amidase [K12251; EC 3.5.1.53]
* 114392632: cytochrome P450 734A1-like [K15639; EC 1.14.-.-]
* 114411708: cytochrome P450 734A1-like [K15639; EC 1.14.-.-]
* 114416704: cytochrome P450 734A1-like [K15639; EC 1.14.-.-]
* 114383536: cytochrome P450 711A1-like isoform X1 [K20771; EC 1.14.-.-]
* 114394087: cytochrome P450 711A1-like [K20771; EC 1.14.-.-]
* 114408829: cytochrome P450 711A1-like [K20771; EC 1.14.-.-]
* 114414824: cytochrome P450 711A1-like [K20771; EC 1.14.-.-]
* 114375643: gamma-glutamyl peptidase 5-like [K22314; EC 3.4.19.16]
* 114393199: gamma-glutamyl peptidase 5-like [K22314; EC 3.4.19.16]
* 114419424: gamma-glutamyl peptidase 5-like [K22314; EC 3.4.19.16]
* 114422977: gamma-glutamyl peptidase 5-like [K22314; EC 3.4.19.16]

Modules complete in this genome:
* Lysine biosynthesis, DAP aminotransferase pathway, aspartate => lysine (M00527)
* Tocopherol/tocotorienol biosynthesis, homogentisate + phytyl/geranylgeranyl-PP => tocopherol/tocotorienol (M00112)
* Jasmonic acid biosynthesis (M00113)
* Valine/isoleucine biosynthesis, pyruvate => valine / 2-oxobutanoate => isoleucine (M00019)
* Cysteine biosynthesis, serine => cysteine (M00021)
* Shikimate pathway, phosphoenolpyruvate + erythrose-4P => chorismate (M00022)
* Tryptophan biosynthesis, chorismate => tryptophan (M00023)
* Riboflavin biosynthesis, plants and bacteria, GTP => riboflavin/FMN/FAD (M00125)
* Ethylene biosynthesis, methionine => ethylene (M00368)
* C10-C20 isoprenoid biosynthesis, bacteria (M00364)
* C10-C20 isoprenoid biosynthesis, plants (M00366)
* Histidine biosynthesis, PRPP => histidine (M00026)
* Tyrosine biosynthesis, chorismate => arogenate => tyrosine (M00040)
* Flavanone biosynthesis, phenylalanine => naringenin (M00137)
* Flavonoid biosynthesis, naringenin => pelargonidin (M00138)
* Monolignol biosynthesis, phenylalanine/tyrosine => monolignol (M00039)
* Castasterone biosynthesis, plants, campesterol => castasterone (M00371)
* Glyoxylate cycle (M00012)
* Abscisic acid biosynthesis, plants, 9'-cis-neoxanthin/9-cis-violaxanthin => abscisic acid (M00372)
* Ascorbate biosynthesis, plants, fructose-6P => ascorbate (M00114)
* Threonine biosynthesis, aspartate => homoserine => threonine (M00018)
* Heme biosynthesis, plants and bacteria, glutamate => heme (M00121)
* C5 isoprenoid biosynthesis, mevalonate pathway (M00095)
* C5 isoprenoid biosynthesis, non-mevalonate pathway (M00096)
* Lycopene biosynthesis, geranylgeranyl-PP => lycopene (M00097)
* Photorespiration (M00532)
* Leucine biosynthesis, 2-oxoisovalerate => 2-oxoisocaproate (M00432)
* Phenylalanine biosynthesis, chorismate => arogenate => phenylalanine (M00910)
* Gibberellin A12 biosynthesis, plants, GAPP => GA12 (M00927)
* Flavanone biosynthesis, p-coumaroyl-CoA => liquiritigenin (M00940)
* Phytosterol biosynthesis, squalene 2,3-epoxide => campesterol/sitosterol (M00917)
* Phylloquinone biosynthesis, chorismate (+ phytyl-PP) => phylloquinol (M00932)
* Plastoquinone biosynthesis, homogentisate + solanesyl-PP => plastoquinol (M00933)
* Isoflavone biosynthesis, liquiritigenin/naringenin => daidzein/genistein (M00941)
* Pterocarpan biosynthesis, daidzein => medicarpin (M00942)
* Gibberellin A4/A1 biosynthesis, plants, GA12/GA53 => GA4/GA1 (M00928)
* Lutein biosynthesis, plants, lycopene => lutein (M01040)
* Xanthophyll cycle (M01046)
* Zeaxanthin biosynthesis, lycopene => beta-carotene => zeaxanthin (M01045)

Related pathways:
* Glycolysis / Gluconeogenesis; Citrate cycle (TCA cycle); Pentose phosphate pathway; Ascorbate and aldarate metabolism; Cutin, suberine and wax biosynthesis; Steroid biosynthesis; Ubiquinone and other terpenoid-quinone biosynthesis; Arginine biosynthesis; Purine metabolism; Caffeine metabolism; Alanine, aspartate and glutamate metabolism; Glycine, serine and threonine metabolism; Monobactam biosynthesis; Cysteine and methionine metabolism; Valine, leucine and isoleucine degradation; Valine, leucine and isoleucine biosynthesis; Lysine biosynthesis; Histidine metabolism; Tryptophan metabolism; Phenylalanine, tyrosine and tryptophan biosynthesis; Phosphonate and phosphinate metabolism; Cyanoamino acid metabolism; Starch and sucrose metabolism; Glycerophospholipid metabolism; alpha-Linolenic acid metabolism; Glyoxylate and dicarboxylate metabolism; Butanoate metabolism; Riboflavin metabolism; Pantothenate and CoA biosynthesis; Porphyrin metabolism; Terpenoid backbone biosynthesis; Monoterpenoid biosynthesis; Diterpenoid biosynthesis; Brassinosteroid biosynthesis; Carotenoid biosynthesis; Zeatin biosynthesis; Sesquiterpenoid and triterpenoid biosynthesis; Phenylpropanoid biosynthesis; Flavonoid biosynthesis; Anthocyanin biosynthesis; Isoflavonoid biosynthesis; Flavone and flavonol biosynthesis; Stilbenoid, diarylheptanoid and gingerol biosynthesis; Isoquinoline alkaloid biosynthesis; Tropane, piperidine and pyridine alkaloid biosynthesis; Betalain biosynthesis; Glucosinolate biosynthesis; Biosynthesis of various plant secondary metabolites
